Pathway: Monobactam biosynthesis - Bifidobacterium animalis subsp. lactis Bl12
KEGG pathway bani00261
Organism: Bifidobacterium animalis subsp. lactis Bl12 (Prokaryotes > Bacteria > Actinomycetota > Bifidobacterium)
Genes are placed on KEGG's reference pathway by orthology. The organism may not use every step.
Class: Metabolism > Biosynthesis of other secondary metabolites

[Reactions]
L-Aspartate => 4-Phospho-L-aspartate. ATP + L-Aspartate <=> ADP + 4-Phospho-L-aspartate (R00480, EC 2.7.2.4). Catalysed by aspartate kinase: BL12_01070.
Pyruvate + L-Aspartate 4-semialdehyde => (2S,4S)-4-Hydroxy-2,3,4,5-tetrahydrodipicolinate. L-Aspartate 4-semialdehyde + Pyruvate <=> (2S,4S)-4-Hydroxy-2,3,4,5-tetrahydrodipicolinate + H2O (R10147, EC 4.3.3.7). Catalysed by 4-hydroxy-tetrahydrodipicolinate synthase: dapA (BL12_06665).
(2S,4S)-4-Hydroxy-2,3,4,5-tetrahydrodipicolinate => 2,3,4,5-Tetrahydrodipicolinate. 2,3,4,5-Tetrahydrodipicolinate + NAD+ + H2O <=> (2S,4S)-4-Hydroxy-2,3,4,5-tetrahydrodipicolinate + NADH + H+ (R04198, EC 1.17.1.8). Catalysed by 4-hydroxy-tetrahydrodipicolinate reductase: dapB (BL12_06670).
(2S,4S)-4-Hydroxy-2,3,4,5-tetrahydrodipicolinate => 2,3,4,5-Tetrahydrodipicolinate. 2,3,4,5-Tetrahydrodipicolinate + NADP+ + H2O <=> (2S,4S)-4-Hydroxy-2,3,4,5-tetrahydrodipicolinate + NADPH + H+ (R04199, EC 1.17.1.8). Catalysed by 4-hydroxy-tetrahydrodipicolinate reductase: dapB.

[Other genes on the map]
BL12_01080: aspartate-semialdehyde dehydrogenase [K00133; EC 1.2.1.11]
